Generated by homology with MetaCyc database (JunGeng/Microbiota-D3): TCA cycle V (2-oxoglutarate:ferredoxin oxidoreductase)
Organism: Eubacterium ventriosum ATCC 27560
3 reactions and 5 genes.

- (S)-malate ⇌ fumarate + H2O in the system. fumarase;fumarate hydratase;fumarase C;fumarase A;fumarase B (EC 4.2.1.2), encoded by NQ558_RS02210 [WP_005361545.1].
- acetyl-CoA + oxaloacetate + H2O → citrate + CoA + H+ in the system. citrate synthase (EC 2.3.3.16, 2.3.3.1), encoded by NQ558_RS05885 [WP_005358683.1] or NQ558_RS06635 [WP_005363679.1] or NQ558_RS11215 [WP_040446296.1].
- NADP+ + D-threo-isocitrate ⇌ 2-oxoglutarate + CO2 + NADPH in the system. isocitrate dehydrogenase;NADP-dependent isocitrate dehydrogenase;NADP+-dependent isocitrate dehydrogenase (EC 1.1.1.42), encoded by NQ558_RS07795 [WP_005362946.1].